Parageobacillus_toebii_MAG_01__testmultiplegenomes_RAST_fbamodel_SEED_model (TheMEMOLab/SalmonMicrobialGenomeAtlas_SMGA): Glycerolipid metabolism
Organism: Parageobacillus toebii
4 reactions and 6 genes.
The model file names no subsystems; reactions are grouped by the subsystem or pathway that their identifiers have in BiGG, VMH, KEGG or MetaCyc, so a group may be only a fragment of its pathway.

reaction | equation | compartment | EC | gene rule | PMID
rxn00762_c0: glycerol NAD plus 2 oxidoreductase | NAD + Glycerol ⇌ NADH + H+ + Glycerone | cytosol_0 | 1.1.1.6 | Parageobacillus_toebii_MAG_01__testmultiplegenomes.RAST.CDS.1645 | -
rxn00615_c0: ATP:glycerol 3-phosphotransferase | ATP + Glycerol → ADP + H+ + Glycerol-3-phosphate | cytosol_0 | 2.7.1.30 | Parageobacillus_toebii_MAG_01__testmultiplegenomes.RAST.CDS.1651 | -
rxn00763_c0: Glycerol:NAD+ oxidoreductase | NAD + Glycerol ⇌ NADH + H+ + D-Glyceraldehyde | cytosol_0 | 1.1.1.-, 1.1.1.1, 1.1.1.21 | Parageobacillus_toebii_MAG_01__testmultiplegenomes.RAST.CDS.705 or Parageobacillus_toebii_MAG_01__testmultiplegenomes.RAST.CDS.2053 | -
rxn01286_c0: D-Glyceraldehyde:NAD+ oxidoreductase | H2O + NAD + D-Glyceraldehyde → NADH + 2 H+ + Glycerate | cytosol_0 | 1.2.1.3 | Parageobacillus_toebii_MAG_01__testmultiplegenomes.RAST.CDS.1576 or Parageobacillus_toebii_MAG_01__testmultiplegenomes.RAST.CDS.1126 | -